One subsystem of Bl_obeum_A2162 (cumbof/muODE), a genome-scale metabolic model of an organism or community that the file does not name: 11 reactions and 1 gene.

- Phosphate + Adenosine <=> Adenine + Ribose 1-phosphate in the cytosol. Adenosine:phosphate alpha-D-ribosyltransferase (EC 2.4.2.1), encoded by NZ_DS483518_1_75. KEGG R01561; MetaNetX MNXR103343.
- Phosphate + Deoxyadenosine <=> Adenine + deoxyribose-1-phosphate in the cytosol. Deoxyadenosine:orthophosphate ribosyltransferase (EC 2.4.2.1), encoded by NZ_DS483518_1_75. KEGG R02557; MetaNetX MNXR103344.
- Phosphate + Deoxyguanosine <=> Guanine + deoxyribose-1-phosphate in the cytosol. Deoxyguanosine:orthophosphate ribosyltransferase (EC 2.4.2.1), encoded by NZ_DS483518_1_75. KEGG R01969; MetaNetX MNXR103346.
- Phosphate + Guanosine <=> Ribose 1-phosphate + Guanine in the cytosol. guanosine:phosphate alpha-D-ribosyltransferase (EC 2.4.2.1), encoded by NZ_DS483518_1_75. KEGG R02147; MetaNetX MNXR103345.
- Phosphate + Inosine <=> Ribose 1-phosphate + HYXN in the cytosol. inosine:phosphate alpha-D-ribosyltransferase (EC 2.4.2.1), encoded by NZ_DS483518_1_75. KEGG R01863; MetaNetX MNXR103347.
- Phosphate + Deoxyinosine <=> HYXN + deoxyribose-1-phosphate in the cytosol. Deoxyinosine:orthophosphate ribosyltransferase (EC 2.4.2.1), encoded by NZ_DS483518_1_75. KEGG R02748; MetaNetX MNXR103348.
- Phosphate + Deoxyuridine <=> Uracil + deoxyribose-1-phosphate in the cytosol. deoxyuridine:orthophosphate 2-deoxy-D-ribosyltransferase (EC 2.4.2.3, 2.4.2.2), encoded by NZ_DS483518_1_75. KEGG R02484; MetaNetX MNXR97818.
- Phosphate + Nebularine <=> Ribose 1-phosphate + Purine in the cytosol. purine-nucleoside:phosphate ribosyltransferase (EC 2.4.2.1), encoded by NZ_DS483518_1_75. KEGG R08368; MetaNetX MNXR103350.
- Phosphate + N-Ribosylnicotinamide => H+ + Ribose 1-phosphate + Nicotinamide in the cytosol. N-Ribosylnicotinamide:orthophosphate ribosyltransferase (EC 2.4.2.1), encoded by NZ_DS483518_1_75. KEGG R02294; MetaNetX MNXR103048.
- Phosphate + Nicotinate D-ribonucleoside => H+ + Ribose 1-phosphate + Niacin in the cytosol. Nicotinate D-ribonucleoside:orthophosphate ribosyltransferase (EC 2.4.2.1), encoded by NZ_DS483518_1_75. KEGG R02295; MetaNetX MNXR102011.
- Phosphate + Xanthosine => Ribose 1-phosphate + XAN in the cytosol. Xanthosine:orthophosphate ribosyltransferase (EC 2.4.2.1), encoded by NZ_DS483518_1_75. KEGG R02297; MetaNetX MNXR103349.

Subsystem: adenosine nucleotides degradation II